Terpenoid backbone biosynthesis in an organism or community that the file does not name
Subsystem of S63_minglc_871_04-11-2021 (andreas-wagner-uzh/community-assembly-2022), a genome-scale metabolic model of an organism or community that the file does not name. It holds 6 reactions.
The model file names no subsystems; reactions are grouped by the subsystem or pathway that their identifiers have in BiGG, VMH, KEGG or MetaCyc, so a group may be only a fragment of its pathway.

- 2 NAD + CoA + Mevalonic acid ⇌ 2 NADH + 2 H+ + HMG-CoA in the cytosol. (R)-Mevalonate:NAD+ oxidoreductase (CoA-acetylating), no gene assigned.
- NADPH + H+ + h2mb4p → H2O + NADP + ipdp in the cytosol. isopentenyl-diphosphate:NAD(P)+ oxidoreductase, no gene assigned.
- ipdp + Geranyldiphosphate → PPi + (2Z,6E)-Farnesyl diphosphate in the cytosol. Z-farnesyl diphosphate synthase, no gene assigned.
- ipdp + Farnesyldiphosphate → PPi + Geranylgeranyl diphosphate in the cytosol. trans,trans-Farnesyl-diphosphate:isopentenyl-diphosphate, no gene assigned.
- 3 NADPH + 3 H+ + Geranylgeranyl diphosphate → 3 NADP + Phytyl diphosphate in the cytosol. rxn01487, no gene assigned.
- NADPH + H+ + h2mb4p → H2O + NADP + dmpp in the cytosol. dimethyallyl diphosphate:NADP+ oxidoreductase, no gene assigned.